Pathway: Ribosome - Wolbachia endosymbiont of Drosophila santomea
KEGG pathway wer03010
Organism: Wolbachia endosymbiont of Drosophila santomea (Prokaryotes > Bacteria > Alphaproteobacteria > Wolbachia)
Projected from a reference pathway through KEGG orthologs, so not all of it need apply to this organism.
Only part of this genome's gene assignments is listed here.
Class: Genetic Information Processing > Translation

[Genes]
* rplA (wSan_00180): large subunit ribosomal protein L1 [K02863]
* rplJ (wSan_00190): large subunit ribosomal protein L10 [K02864]
* rplK (wSan_00170): large subunit ribosomal protein L11 [K02867]
* rplM (wSan_00330): large subunit ribosomal protein L13 [K02871]
* rplN (wSan_04190): large subunit ribosomal protein L14 [K02874]
* rplO (wSan_04110): large subunit ribosomal protein L15 [K02876]
* rplP (wSan_04220): large subunit ribosomal protein L16 [K02878]
* rplQ (wSan_04050): large subunit ribosomal protein L17 [K02879]
* rplR (wSan_04130): large subunit ribosomal protein L18 [K02881]
* rplS (wSan_07200): large subunit ribosomal protein L19 [K02884]
* rplB (wSan_04260): large subunit ribosomal protein L2 [K02886]
* rplT (wSan_05890): large subunit ribosomal protein L20 [K02887]
* rplU (wSan_01130): large subunit ribosomal protein L21 [K02888]
* rplV (wSan_04240): large subunit ribosomal protein L22 [K02890]
* rplW (wSan_04270): large subunit ribosomal protein L23 [K02892]
* rplX (wSan_04180): large subunit ribosomal protein L24 [K02895]
* rplY (wSan_01470): large subunit ribosomal protein L25 [K02897]
* rpmA (wSan_01140): large subunit ribosomal protein L27 [K02899]
* rpmB (wSan_03020): large subunit ribosomal protein L28 [K02902]
* rpmC (wSan_04210): large subunit ribosomal protein L29 [K02904]
* rplC (wSan_04290): large subunit ribosomal protein L3 [K02906]
* rpmE (wSan_05940): large subunit ribosomal protein L31 [K02909]
* rpmF (wSan_06910): large subunit ribosomal protein L32 [K02911]
* rpmG (wSan_06700): large subunit ribosomal protein L33 [K02913]
* rpmH (wSan_01680): large subunit ribosomal protein L34 [K02914]
* rpmI (wSan_05880): large subunit ribosomal protein L35 [K02916]
* rpmJ (wSan_02630): large subunit ribosomal protein L36 [K02919]
* rplD (wSan_04280): large subunit ribosomal protein L4 [K02926]
* rplE (wSan_04170): large subunit ribosomal protein L5 [K02931]
* rplF (wSan_04140): large subunit ribosomal protein L6 [K02933]
* rplL (wSan_00200): large subunit ribosomal protein L7/L12 [K02935]
* rplI (wSan_05220): large subunit ribosomal protein L9 [K02939]
* rpsA (wSan_07810): small subunit ribosomal protein S1 [K02945]
* rpsJ (wSan_04300): small subunit ribosomal protein S10 [K02946]
* rpsK (wSan_04070): small subunit ribosomal protein S11 [K02948]
* rpsL (wSan_00110): small subunit ribosomal protein S12 [K02950]
* rpsM (wSan_04080): small subunit ribosomal protein S13 [K02952]
* rpsN (wSan_04160): small subunit ribosomal protein S14 [K02954]
* rpsO (wSan_06580): small subunit ribosomal protein S15 [K02956]
* rpsP (wSan_05340): small subunit ribosomal protein S16 [K02959]
* rpsQ (wSan_04200): small subunit ribosomal protein S17 [K02961]
* rpsR (wSan_05210): small subunit ribosomal protein S18 [K02963]
* rpsS (wSan_04250): small subunit ribosomal protein S19 [K02965]
* rpsB (wSan_10890): small subunit ribosomal protein S2 [K02967]
* rpsT (wSan_08310): small subunit ribosomal protein S20 [K02968]
* rpsU (wSan_08830): small subunit ribosomal protein S21 [K02970]
* rpsC (wSan_04230): small subunit ribosomal protein S3 [K02982]
* rpsD (wSan_02990): small subunit ribosomal protein S4 [K02986]
* rpsE (wSan_04120): small subunit ribosomal protein S5 [K02988]
* rpsF (wSan_05200): small subunit ribosomal protein S6 [K02990]
* rpsG (wSan_00120): small subunit ribosomal protein S7 [K02992]
* rpsH (wSan_04150): small subunit ribosomal protein S8 [K02994]
* rpsI (wSan_00340): small subunit ribosomal protein S9 [K02996]
